One subsystem of 2702.454 (emmamglass/bacterialvaginosis_interactions), a genome-scale metabolic model of Gardnerella vaginalis: 4 reactions and 11 genes.
The model file names no subsystems; reactions are grouped by the subsystem or pathway that their identifiers have in BiGG, VMH, KEGG or MetaCyc, so a group may be only a fragment of its pathway.
Identifiers like tac:Ta0984 are KEGG genes, often of other species, which seem to stand in for this genome's matching genes.

1. Hydrogen selenide:NADP+ oxidoreductase, EC 1.8.1.-, 1.8.1.9
   Selenite + 3 NADPH + 4 H+ <-> Selenide + 3 H2O + 3 NADP  (cytosol)
   Genes: tac:Ta0984 or cmr:Cycma_1744 or tsm:ASU32_13775 or gvg:HMPREF0421_20118

2. methaneselenol:NADP+ oxidoreductase, EC 1.8.1.9
   Methylselenic acid + 2 NADPH + 3 H+ <-> Methaneselenol + 2 H2O + 2 NADP  (cytosol)
   Genes: tac:Ta0984 or cmr:Cycma_1744 or tsm:ASU32_13775 or gvg:HMPREF0421_20118

3. ATP:selenate adenylyltransferase, EC 2.7.7.4
   Selenate + ATP <-> PPi + Adenylylselenate  (cytosol)
   Genes: abq:ABAZ39_06030 or rpe:RPE_1761 or azt:TSH58p_03810 or gak:X907_0578 or pmob:HG718_01310

4. 5-methyltetrahydropteroyltri-L-glutamate:L-selenohomocysteine Se-methyltransferase, EC 2.1.1.13, 2.1.1.14
   Selenohomocysteine + 5-Methyltetrahydropteroyltri-L-glutamate <-> Selenomethionine + Tetrahydropteroyltri-L-glutamate  (cytosol)
   Genes: gvh:HMPREF9231_0819 or daa:AKL17_2636

Genes: tac:Ta0984, cmr:Cycma_1744, tsm:ASU32_13775, gvg:HMPREF0421_20118, abq:ABAZ39_06030, rpe:RPE_1761, azt:TSH58p_03810, gak:X907_0578, pmob:HG718_01310, gvh:HMPREF9231_0819, daa:AKL17_2636

Subsystem: Selenocompound metabolism